One subsystem of Corynebacterium_ureicelerivorans (opencobra/cobratoolbox), a genome-scale metabolic model of Corynebacterium ureicelerivorans: 26 reactions and 14 genes.

1. (R)-2,3-Dihydroxy-3-methylpentanoate:NADP+ oxidoreductase
   (R)-2,3-Dihydroxy-3-methylpentanoate + NADP+ <-> H+ + (R)-3-Hydroxy-3-methyl-2-oxopentanoate + NADPH  (cytosol)
   Genes: g.244935.CDS.1234 or g.244935.CDS.1234

2. (S)-2-Aceto-2-hydroxybutanoate isomerase
   (S)-2-Aceto-2-hydroxybutanoate <-> (R)-3-Hydroxy-3-methyl-2-oxopentanoate  (cytosol)
   Genes: g.244935.CDS.1234 or g.244935.CDS.1234

3. 3-hydroxyisobutyryl-CoA hydrolase, EC 3.1.2.4
   H2O + (S)-3-Hydroxyisobutyryl-CoA -> H+ + CoA + 3-hydroxy-2-methylpropanoate  (cytosol)
   Genes: g.244935.CDS.722 or g.244935.CDS.722

4. 3-methylbutanoyl-CoA:enzyme N6-(dihydrolipoyl)lysine
   dihydrolipoamide + Isovaleryl-CoA <-> CoA + S-(2-Methylbutanoyl)-dihydrolipoamide  (cytosol)
   Genes: g.244935.CDS.1504

5. (S)-2-methylbutanoyl-CoA:enzyme N6-(dihydrolipoyl)lysine S-(2-methylbutanoyl)transferase
   2-methylbutanoyl-CoA(4-) + dihydrolipoamide <-> CoA + S-(2-Methylbutanoyl)-dihydrolipoamide  (cytosol)
   Genes: g.244935.CDS.1504

6. dihydroxy-acid dehydratase (2,3-dihydroxy-3-methylbutanoate), EC 4.2.1.9
   (R)-2,3-Dihydroxy-3-methylbutanoate -> H2O + 3-methyl-2-oxobutanoate  (cytosol)
   Genes: g.244935.CDS.1415

7. 3-methyl-2-oxobutanoate synthase
   H+ + CoA + 3-Carboxy-3-hydroxy-4-methylpentanoate <-> H2O + 3-methyl-2-oxobutanoate + Acetyl-CoA  (cytosol)
   Genes: g.244935.CDS.90

8. 2-oxoisovalerate dehydrogenase (acylating; 3-methyl-2-oxobutanoate), EC 1.2.1.25
   3-methyl-2-oxobutanoate + NAD+ + CoA -> NADH + CO2 + isobutyryl-CoA(4-)  (cytosol)

9. 2-methylpropanoyl-coa[c]:enzyme N6-(dihydrolipoyl)lysine
   dihydrolipoamide + isobutyryl-CoA(4-) <-> CoA + S-(2-Methylpropanoyl)-dihydrolipoamide  (cytosol)
   Genes: g.244935.CDS.1504

10. valine transaminase, EC 2.6.1.42, 2.6.1.6
   2-Oxoglutarate + L-valine <-> L-glutamate(1-) + 3-methyl-2-oxobutanoate  (cytosol)
   Genes: g.244935.CDS.1003

11. isoleucine transaminase, EC 2.6.1.42
   2-Oxoglutarate + L-isoleucine <-> L-glutamate(1-) + 3-methyl-2-oxopentanoate  (cytosol)
   Genes: g.244935.CDS.1003

12. 2-oxoisovalerate dehydrogenase (acylating; 3-methyl-2-oxopentanoate), EC 1.2.1, 1.2.1.25
   NAD+ + CoA + 3-methyl-2-oxopentanoate -> NADH + 2-methylbutanoyl-CoA(4-) + CO2  (cytosol)
   Genes: unknown gene

13. leucine transaminase, EC 2.6.1.42, 2.6.1.6, 2.6.1.67
   2-Oxoglutarate + L-leucine <-> L-glutamate(1-) + 4-methyl-2-oxopentanoate  (cytosol)
   Genes: g.244935.CDS.1003

14. Dihydroxy-acid dehydratase (2,3-dihydroxy-3-methylpentanoate), EC 4.2.1.9
   (R)-2,3-Dihydroxy-3-methylpentanoate -> H2O + 3-methyl-2-oxopentanoate  (cytosol)
   Genes: g.244935.CDS.1415

15. 3-isopropylmalate dehydrogenase (EC 1.1.1.85)
   NAD+ + 3-Carboxy-2-hydroxy-4-methylpentanoate <-> H+ + NADH + 3-Carboxy-4-methyl-2-oxopentanoate  (cytosol)
   Genes: g.244935.CDS.1894 or g.244935.CDS.1894

16. 2-Oxo-4-methyl-3-carboxypentanoate decarboxylation, EC 1.1.1.85
   H+ + 3-Carboxy-4-methyl-2-oxopentanoate -> CO2 + 4-methyl-2-oxopentanoate  (cytosol)
   Genes: g.244935.CDS.1894

17. 3-isopropylmalate dehydratase, EC 4.2.1.33
   3-Carboxy-2-hydroxy-4-methylpentanoate <-> H2O + 2-Isopropylmaleate  (cytosol)
   Genes: g.244935.CDS.1341 or g.244935.CDS.1461 or (g.244935.CDS.1341 and g.244935.CDS.1461)

18. 2-isopropylmalate hydratase, EC 4.2.1.33
   H2O + 2-Isopropylmaleate <-> 3-Carboxy-3-hydroxy-4-methylpentanoate  (cytosol)
   Genes: g.244935.CDS.1341 or g.244935.CDS.1461 or (g.244935.CDS.1461 and g.244935.CDS.1341)

19. ketol-acid reductoisomerase (2,3-dihydroxy-3-methylbutanoate), EC 1.1.1.383, 1.1.1.86
   NADP+ + (R)-2,3-Dihydroxy-3-methylbutanoate <-> H+ + NADPH + (S)-2-Acetolactate  (cytosol)
   Genes: g.244935.CDS.1234 or g.244935.CDS.1234

20. 2-Acetolactate pyruvate-lyase (carboxylating), EC 2.2.1.6
   Thiamine diphosphate + (S)-2-Acetolactate <-> pyruvate + Hydroxy ethyl Thiamin diphosphate  (cytosol)
   Genes: g.244935.CDS.1780 and g.244935.CDS.1153

21. (S)-2-Aceto-2-hydroxybutanoate pyruvate-lyase (carboxylating)
   2-Oxobutanoate + Hydroxy ethyl Thiamin diphosphate <-> (S)-2-Aceto-2-hydroxybutanoate + Thiamine diphosphate  (cytosol)
   Genes: g.244935.CDS.1153 and g.244935.CDS.1780

22. pyruvatethiamin diphosphate acetaldehydetransferase
   H+ + Thiamine diphosphate + pyruvate -> CO2 + Hydroxy ethyl Thiamin diphosphate  (cytosol)
   Genes: g.244935.CDS.1069 or (g.244935.CDS.1153 and g.244935.CDS.1780) or g.244935.CDS.1708 or g.244935.CDS.1069

23. Lipoamide synthase
   Thiamine diphosphate + S-Acetyldihydrolipoamide -> lipoamide + Hydroxy ethyl Thiamin diphosphate  (cytosol)
   Genes: g.244935.CDS.1708

24. (S)-2-Acetolactate isomerase
   (S)-2-Acetolactate <-> 2-Oxo-3-hydroxyisovalerate  (cytosol)
   Genes: g.244935.CDS.1234

25. ketol-acid reductoisomerase (2,3-dihydroxy-3-methylbutanoate)
   NADP+ + (R)-2,3-Dihydroxy-3-methylbutanoate <-> H+ + NADPH + 2-Oxo-3-hydroxyisovalerate  (cytosol)
   Genes: g.244935.CDS.1234 or g.244935.CDS.1234

26. 3-oxoacid CoA-transferase (Succinyl-CoA: acetoacetate)
   acetoacetate + Succinyl-CoA <-> Acetoacetyl-CoA + Succinate  (cytosol)
   Genes: g.244935.CDS.416

Genes: g.244935.CDS.1234, g.244935.CDS.1504, g.244935.CDS.722, g.244935.CDS.90, g.244935.CDS.1153, g.244935.CDS.1780, g.244935.CDS.1069, g.244935.CDS.1708, g.244935.CDS.1415, g.244935.CDS.1003, g.244935.CDS.1894, g.244935.CDS.1341, g.244935.CDS.1461, g.244935.CDS.416

Subsystem: Valine, leucine, and isoleucine metabolism